Porphyrin and chlorophyll metabolism in Shewanella halifaxensis (strain HAW-EB4)
Subsystem of Path2Models BMID000000140779, a genome-scale metabolic model of Shewanella halifaxensis (strain HAW-EB4). It holds 45 reactions and 61 genes.
The model assigns no subsystems; reactions are grouped by the KEGG pathway of their KEGG reaction, so a group may be only a fragment of its pathway. Arrows are two-way because the pipeline did not curate directions.

1. protoheme IX farnesyltransferase, EC 2.5.1.-
   H2O + heme b + Farnesyl diphosphate <-> diphosphate(3-) + ferroheme o  (intracellular)
   Genes: Shal_0251 or MetaCyc_GH1X_255_MONOMER
   KEGG R07411

2. R07412
   ferroheme o <-> heme a  (intracellular)
   Genes: Shal_0252
   KEGG R07412

3. L-glutamate:tRNA(Glu) ligase (AMP-forming), EC 6.1.1.17, 6.1.1.24
   ATP + L-glutamate + tRNA(Glu) <-> diphosphate(3-) + AMP + L-glutamyl-tRNA(Glu)  (intracellular)
   Genes: Shal_1539 or MetaCyc_GH1X_1582_MONOMER or MetaCyc_GH1X_769_MONOMER
   KEGG R05578

4. L-glutamate-semialdehyde: NADP+ oxidoreductase(L-glutamyl-tRNA(Glu)-forming), EC 1.2.1.70
   H(+) + NADPH + L-glutamyl-tRNA(Glu) <-> (S)-4-amino-5-oxopentanoic acid zwitterion + NADP(+) + tRNA(Glu)  (intracellular)
   Genes: Shal_3212 or MetaCyc_GH1X_3314_MONOMER
   KEGG R04109

5. (S)-4-Amino-5-oxopentanoate 4,5-aminomutase, EC 5.4.3.8
   5-aminolevulinate <-> (S)-4-amino-5-oxopentanoic acid zwitterion  (intracellular)
   Genes: Shal_1021 or Shal_2957 or MetaCyc_GH1X_1038_MONOMER or MetaCyc_GH1X_2435_MONOMER
   KEGG R02272

6. magnesium-protoporphyrin-IX 13-monomethyl ester,NADPH:oxygen oxidoreductase (hydroxylating), EC 1.14.13.81
   H2O + NADP(+) + 131-hydroxy-magnesium-protoporphyrin IX 13-monomethyl ester <-> H(+) + dioxygen + NADPH + magnesium-protoporphyrin IX 13-monomethyl ester  (intracellular)
   KEGG R06265

7. S-adenosyl-L-methionine:magnesium-protoporphyrin-IX O-methyltransferase, EC 2.1.1.11
   S-adenosyl-L-homocysteine + magnesium-protoporphyrin IX 13-monomethyl ester <-> S-adenosyl-L-methionine + Mg-protoporphyrin  (intracellular)
   KEGG R04237

8. coproporphyrinogen-III:S-adenosyl-L-methionine oxidoreductase(decarboxylating), EC 1.3.99.22
   2 CO(2) + 2 5'-deoxyadenosine + protoporphyrinogen(2-) + 2 L-methionine zwitterion <-> 2 S-adenosyl-L-methionine + coproporphyrinogen III(4-)  (intracellular)
   Genes: Shal_0116 or Shal_1166 or Shal_3411 or Shal_4226 or Shal_0034 or MetaCyc_GH1X_120_MONOMER or MetaCyc_GH1X_1186_MONOMER or MetaCyc_GH1X_3531_MONOMER or MetaCyc_GH1X_4373_MONOMER
   KEGG R06895

9. S-adenosyl-L-methionine:uroporphyrin-III C-methyltransferase, EC 2.1.1.107
   H(+) + 2 S-adenosyl-L-homocysteine + dihydrosirohydrochlorin <-> 2 S-adenosyl-L-methionine + uroporphyrinogen III(8-)  (intracellular)
   Genes: Shal_3534 or Shal_3919
   KEGG R03194

10. S-adenosyl-L-methionine:precorrin-4 C11 methyltransferase, EC 2.1.1.133
   H(+) + precorrin-5(8-) + S-adenosyl-L-homocysteine <-> precorrin-4(8-) + S-adenosyl-L-methionine  (intracellular)
   KEGG R05181

11. Uroporphyrinogen-III carboxy-lyase, EC 4.1.1.37
   4 H(+) + uroporphyrinogen III(8-) <-> 4 CO(2) + coproporphyrinogen III(4-)  (intracellular)
   Genes: Shal_0484 or MetaCyc_GH1X_493_MONOMER
   KEGG R03197

12. Coproporphyrinogen:oxygen oxidoreductase(decarboxylating), EC 1.3.3.3
   2 H(+) + dioxygen + coproporphyrinogen III(4-) <-> 2 CO(2) + 2 H2O + protoporphyrinogen(2-)  (intracellular)
   Genes: Shal_0034 or Shal_0116 or Shal_1166 or Shal_3411 or Shal_4226 or MetaCyc_GH1X_34_MONOMER
   KEGG R03220

13. Uroporphyrinogen I carboxy-lyase, EC 4.1.1.37
   4 H(+) + uroporphyrinogen I <-> 4 CO(2) + coproporphyrinogen I  (intracellular)
   Genes: Shal_0484 or MetaCyc_GH1X_493_MONOMER
   KEGG R04972

14. protoporphyrinogen IX:menaquinone oxidoreductase, EC 1.3.5.3
   Protoporphyrin + 3 Menaquinol <-> protoporphyrinogen(2-) + 3 Menaquinone  (intracellular)
   Genes: Shal_0020 or Shal_0022 or Shal_3525
   KEGG R09489

15. protoporphyrinogen-IX:oxygen oxidoreductase, EC 1.3.3.4
   3 hydrogen peroxide + Protoporphyrin <-> protoporphyrinogen(2-) + 3 dioxygen  (intracellular)
   Genes: Shal_0020 or Shal_0022 or Shal_3525 or MetaCyc_GH1X_20_MONOMER or MetaCyc_GH1X_22_MONOMER or MetaCyc_GH1X_3644_MONOMER
   KEGG R03222

16. Fe(II):oxygen oxidoreductase, EC 1.16.3.1
   4 H(+) + 4 Fe(2+) + dioxygen <-> 4 Fe(3+) + 2 H2O  (intracellular)
   Genes: Shal_4189 or MetaCyc_GH1X_4336_MONOMER
   KEGG R00078

17. magnesium-protoporphyrin-IX 13-monomethyl ester,NADPH:oxygen oxidoreductase (hydroxylating), EC 1.14.13.81
   2 H2O + NADP(+) + 131-oxo-magnesium-protoporphyrin IX 13-monomethyl ester <-> H(+) + dioxygen + NADPH + 131-hydroxy-magnesium-protoporphyrin IX 13-monomethyl ester  (intracellular)
   KEGG R06266

18. magnesium-protoporphyrin-IX 13-monomethyl ester,NADPH:oxygen oxidoreductase (hydroxylating), EC 1.14.13.81
   2 H2O + NADP(+) + divinyl protochlorophyllide a <-> H(+) + dioxygen + NADPH + 131-oxo-magnesium-protoporphyrin IX 13-monomethyl ester  (intracellular)
   KEGG R06267

19. Hydroxymethylbilane hydro-lyase(cyclizing), EC 4.2.1.75
   H2O + uroporphyrinogen III(8-) <-> preuroporphyrinogen(8-)  (intracellular)
   Genes: Shal_3918
   KEGG R03165

20. porphobilinogen:(4-[2-carboxyethyl]-3-[carboxymethyl]pyrrol-2-yl)methyltransferase (hydrolysing), EC 2.5.1.61, 4.2.1.24, 4.3.1.8
   H2O + 4 porphobilinogen(1-) <-> 4 NH4(+) + preuroporphyrinogen(8-)  (intracellular)
   Genes: Shal_3917
   KEGG R00084

21. Magnesium-protoporphyrin IX chelatase, EC 6.6.1.1
   H2O + ATP + Mg(2+) + Protoporphyrin <-> 3 H(+) + ADP + phosphate + Mg-protoporphyrin  (intracellular)
   Genes: MetaCyc_GH1X_4091_MONOMER
   KEGG R03877

22. Chlorophyllide-a:NADP+ 7,8-oxidoreductase, EC 1.3.1.33
   H(+) + NADPH + monovinyl protochlorophyllide a <-> NADP(+) + chlorophyllide a  (intracellular)
   KEGG R03845

23. ATP-dependent ferredoxin:protochlorophyllide-a 7,8-oxidoreductase, EC 1.3.7.7
   reduced ferredoxin + 2 ATP + chlorophyllide a <-> oxidized ferredoxin + 2 ADP + 2 phosphate + monovinyl protochlorophyllide a  (intracellular)
   KEGG R06282

24. chlorophyllide-a:NADP+ oxidoreductase, EC 1.3.1.33, 1.3.1.75
   H(+) + NADPH + divinyl protochlorophyllide a <-> NADP(+) + monovinyl protochlorophyllide a  (intracellular)
   KEGG R06896

25. R05222, EC 2.7.7.62
   H(+) + GTP + adenosylcobinamide phosphate(1-) <-> diphosphate(3-) + adenosylcobinamide-GDP  (intracellular)
   Genes: Shal_3455 or MetaCyc_GH1X_3575_MONOMER
   KEGG R05222

26. R05223, EC 2.7.8.26
   H(+) + GMP(3-) + adenosylcobalamin <-> adenosylcobinamide-GDP + alpha-ribazole  (intracellular)
   Genes: Shal_3456 or MetaCyc_GH1X_3576_MONOMER
   KEGG R05223

27. R04594, EC 3.1.3.73
   alpha-ribazole + phosphate <-> alpha-ribazole 5'-phosphate(2-) + H2O  (intracellular)
   Genes: MetaCyc_GH1X_3581_MONOMER
   KEGG R04594

28. Nicotinate-nucleotide:dimethylbenzimidazole phospho-D-ribosyltransferase, EC 2.4.2.21
   H(+) + alpha-ribazole 5'-phosphate(2-) + nicotinate <-> 5,6-dimethylbenzimidazole + nicotinate beta-D-ribonucleotide  (intracellular)
   Genes: Shal_3458 or MetaCyc_GH1X_3578_MONOMER
   KEGG R04148

29. protoheme ferro-lyase (protoporphyrin-forming), EC 4.99.1.1
   2 H(+) + heme b <-> Fe(2+) + Protoporphyrin  (intracellular)
   Genes: Shal_1175 or Shal_1599 or MetaCyc_GH1X_1195_MONOMER or MetaCyc_GH1X_1651_MONOMER
   KEGG R00310

30. S-Adenosyl-L-methionine:uroporphyrin-III C-methyltransferase, EC 4.99.1.4
   H(+) + 2 H(+) + siroheme <-> Fe(2+) + sirohydrochlorin  (intracellular)
   Genes: Shal_1560 or MetaCyc_GH1X_1612_MONOMER
   KEGG R02864

31. S-Adenosyl-L-methionine:uroporphyrin-III C-methyltransferase, EC 1.3.1.76, 2.1.1.107
   H(+) + NADH(2-) + sirohydrochlorin <-> NAD(+) + dihydrosirohydrochlorin  (intracellular)
   Genes: Shal_1560
   KEGG R03947

32. NADH:cob(III)alamine oxidoreductase, EC 1.16.1.3
   H(+) + 2 H2O + NAD(+) + 2 cob(II)alamin <-> 2 H(+) + NADH(2-) + 2 hydroxocobalamin  (intracellular)
   Genes: Shal_0584
   KEGG R00097

33. 5-aminolevulinate hydro-lyase (adding 5-aminolevulinate and cyclizing; porphobilinogen-forming), EC 4.2.1.24
   H(+) + 2 H2O + porphobilinogen(1-) <-> 2 5-aminolevulinate  (intracellular)
   Genes: Shal_3888 or MetaCyc_GH1X_4011_MONOMER
   KEGG R00036

34. ATP:cob(I)yrinic acid-a,c-diamide Cobeta-adenosyltransferase, EC 2.5.1.17
   H(+) + ATP + Cob(I)yrinate a,c diamide <-> adenosylcob(III)yrinate a,c-diamide + triphosphate(4-)  (intracellular)
   Genes: Shal_3453
   KEGG R05220

35. R05225, EC 6.3.5.10
   4 H(+) + 4 ADP + adenosylcobyrate + 4 L-glutamate + 4 phosphate <-> adenosylcob(III)yrinate a,c-diamide + 4 H2O + 4 ATP + 4 L-glutamine zwitterion  (intracellular)
   Genes: Shal_3454 or MetaCyc_GH1X_3574_MONOMER
   KEGG R05225

36. R05224, EC 6.3.5.9
   2 H2O + 2 ATP + 2 L-glutamine zwitterion + hydrogenobyrinate <-> 2 H(+) + 2 ADP + 2 L-glutamate + 2 phosphate + hydrogenobyrinate a,c-diamide  (intracellular)
   Genes: MetaCyc_GH1X_1496_MONOMER or MetaCyc_GH1X_1503_MONOMER or MetaCyc_GH1X_4453_MONOMER
   KEGG R05224

37. hydrogenobyrinic-acid-a,c-diamide:cobalt cobalt-ligase (ADP-forming), EC 6.6.1.2
   H2O + ATP + Co(2+) + hydrogenobyrinate a,c-diamide <-> 3 H(+) + ADP + phosphate + cob(II)yrinic acid a,c diamide(4-)  (intracellular)
   KEGG R05227

38. ATP:cobinamide Cobeta-adenosyltransferase, EC 2.5.1.17
   H(+) + cob(I)inamide + ATP <-> triphosphate(4-) + adenosylcobinamide  (intracellular)
   Genes: Shal_3453 or MetaCyc_GH1X_3573_MONOMER
   KEGG R07268

39. R05221, EC 2.7.1.156
   H(+) + ADP + adenosylcobinamide phosphate(1-) <-> ATP + adenosylcobinamide  (intracellular)
   Genes: Shal_3455
   KEGG R05221

40. R06558, EC 2.7.1.156
   H(+) + GTP + adenosylcobinamide <-> H(+) + GDP(2-) + adenosylcobinamide phosphate(1-)  (intracellular)
   Genes: Shal_3455
   KEGG R06558

41. adenosylcobyric acid:(R)-1-aminopropan-2-yl phosphate ligase, EC 6.3.1.10
   H(+) + ADP + adenosylcobinamide phosphate(1-) + phosphate <-> (R)-1-ammoniopropan-2-yl phosphate(1-) + ATP + adenosylcobyrate  (intracellular)
   Genes: Shal_1050
   KEGG R06529

42. adenosylcobyric acid:(R)-1-aminopropan-2-ol ligase (ADP-forming), EC 6.3.1.10
   H(+) + adenosylcobinamide + ADP + phosphate <-> (2R)-2-hydroxypropylammonium + ATP + adenosylcobyrate  (intracellular)
   Genes: Shal_1050
   KEGG R07302

43. adenosylcobinamide amidohydrolase, EC 3.5.1.90
   H2O + adenosylcobinamide <-> (2R)-2-hydroxypropylammonium + adenosylcobyrate  (intracellular)
   Genes: Shal_1050
   KEGG R05226

44. ATP:cob(I)alamin Co-beta-adenosyltransferase, EC 2.5.1.17
   H(+) + ATP + cob(I)alamin <-> triphosphate(4-) + adenosylcobalamin  (intracellular)
   Genes: MetaCyc_GH1X_3573_MONOMER
   KEGG R01492

45. Precorrin 8X 11,12-methylmutase, EC 5.4.1.2
   H(+) + precorrin-8X(7-) <-> hydrogenobyrinate  (intracellular)
   KEGG R05177